# Pentose and glucuronate interconversions - Staphylococcus aureus subsp. aureus ST228/16035 (MRSA)
KEGG pathway sauq00040
Organism: Staphylococcus aureus subsp. aureus ST228/16035 (MRSA) (Prokaryotes > Bacteria > Bacilli > Staphylococcus)
The steps and any description are KEGG's general ones. This genome's genes are matched to them by orthology.
Only part of this genome's gene assignments is listed here.
Class: Metabolism > Carbohydrate metabolism

Reactions
* Xylitol <=> D-Xylulose. Xylitol + NAD+ <=> D-Xylulose + NADH + H+ (R01896, EC 1.1.1.14). Catalysed by L-iditol 2-dehydrogenase: SAI4T8_1001900, SAI4T8_1001910.
* D-Glucose 1-phosphate => UDP-glucose. UTP + D-Glucose 1-phosphate <=> Diphosphate + UDP-glucose (R00289, EC 2.7.7.9). Catalysed by UTP--glucose-1-phosphate uridylyltransferase: gtaB (SAI4T8_1018610).
* D-Ribulose 5-phosphate <=> D-Xylulose 5-phosphate (R01529, EC 5.1.3.1). Catalysed by ribulose-phosphate 3-epimerase: cfxE (SAI4T8_1008710).
* D-Ribitol 5-phosphate <=> D-Ribulose 5-phosphate. D-Ribitol 5-phosphate + NADP+ <=> D-Ribulose 5-phosphate + NADPH + H+ (R01525, EC 1.1.1.405). Catalysed by ribitol-5-phosphate 2-dehydrogenase (NADP+): SAI4T8_1001930, SAI4T8_1001970.
* D-Ribulose <=> D-Ribulose 5-phosphate. ATP + D-Ribulose <=> ADP + D-Ribulose 5-phosphate (R01526, EC 2.7.1.16). Catalysed by L-ribulokinase: araB (SAI4T8_1004230).
* L-Ribulose <=> L-Ribulose 5-phosphate. ATP + L-Ribulose <=> ADP + L-Ribulose 5-phosphate (R02439, EC 2.7.1.16). Catalysed by L-ribulokinase: araB.
* D-Ribitol 5-phosphate <=> CDP-ribitol. CTP + D-Ribitol 5-phosphate <=> Diphosphate + CDP-ribitol (R02921, EC 2.7.7.40). Catalysed by D-ribitol-5-phosphate cytidylyltransferase: ispD1 (SAI4T8_1001920), ispD_2 (SAI4T8_1001960).
